Valine, leucine and isoleucine degradation in Thiomicrospira aerophila AL3
Subsystem of KBase model GCF_000227665.2, a genome-scale metabolic model of Thiomicrospira aerophila AL3. It holds 3 reactions and 1 gene.
The model file names no subsystems; reactions are grouped by the subsystem or pathway that their identifiers have in BiGG, VMH, KEGG or MetaCyc, so a group may be only a fragment of its pathway.

- 2-Oxoglutarate + L-Isoleucine <-> L-Glutamate + 3MOP in the cytosol. L-Isoleucine:2-oxoglutarate aminotransferase (EC 2.6.1.42), encoded by THIAE_RS08130.
- 2-Oxoglutarate + L-Valine <-> L-Glutamate + 3-Methyl-2-oxobutanoate in the cytosol. L-Valine:2-oxoglutarate aminotransferase (EC 2.6.1.42, 2.6.1.6), encoded by THIAE_RS08130.
- 2-Oxoglutarate + L-Leucine <-> L-Glutamate + 4MOP in the cytosol. L-Leucine:2-oxoglutarate aminotransferase (EC 2.6.1.42, 2.6.1.6, 2.6.1.67), encoded by THIAE_RS08130.